A KEGG organism pathway
Organism: Alteromonas sp. I4 (Prokaryotes > Bacteria > other Gammaproteobacteria > Alteromonas)
Genes are placed on KEGG's reference pathway by orthology. The organism may not use every step.
Only part of this genome's gene assignments is listed here.

[Reaction sequence 1 (genes listed for only part of it)]
1. UDP-N-acetyl-alpha-D-glucosamine => UDP-3-O-(3-hydroxytetradecanoyl)-N-acetylglucosamine. (3R)-3-Hydroxytetradecanoyl-[acyl-carrier protein] + UDP-N-acetyl-alpha-D-glucosamine <=> Acyl-carrier protein + UDP-3-O-(3-hydroxytetradecanoyl)-N-acetylglucosamine (R04567, EC 2.3.1.129). Catalysed by UDP-N-acetylglucosamine acyltransferase: lpxA (AltI4_30720).
2. UDP-3-O-(3-hydroxytetradecanoyl)-N-acetylglucosamine => UDP-3-O-(3-hydroxytetradecanoyl)-D-glucosamine. UDP-3-O-(3-hydroxytetradecanoyl)-N-acetylglucosamine + H2O <=> UDP-3-O-(3-hydroxytetradecanoyl)-D-glucosamine + Acetate (R04587, EC 3.5.1.108). Catalysed by UDP-3-O-[3-hydroxymyristoyl] N-acetylglucosamine deacetylase: lpxC (AltI4_11030).
3. UDP-3-O-(3-hydroxytetradecanoyl)-D-glucosamine => UDP-2,3-bis(3-hydroxytetradecanoyl)glucosamine. UDP-3-O-(3-hydroxytetradecanoyl)-D-glucosamine + (3R)-3-Hydroxytetradecanoyl-[acyl-carrier protein] <=> UDP-2,3-bis(3-hydroxytetradecanoyl)glucosamine + Acyl-carrier protein (R04550, EC 2.3.1.191). Catalysed by UDP-3-O-[3-hydroxymyristoyl] glucosamine N-acyltransferase: lpxD (AltI4_12960).
4. UDP-2,3-bis(3-hydroxytetradecanoyl)glucosamine => Lipid X. UDP-2,3-bis(3-hydroxytetradecanoyl)glucosamine + H2O <=> UMP + Lipid X (R04549, EC 3.6.1.54). Catalysed by UDP-2,3-diacylglucosamine hydrolase: lpxH (AltI4_16650).
5. UDP-2,3-bis(3-hydroxytetradecanoyl)glucosamine + Lipid X => Lipid A disaccharide. UDP-2,3-bis(3-hydroxytetradecanoyl)glucosamine + Lipid X <=> UDP + Lipid A disaccharide (R04606, EC 2.4.1.182). Catalysed by lipid-A-disaccharide synthase: lpxB (AltI4_30710).
6. Lipid A disaccharide => 2,3,2'3'-Tetrakis(3-hydroxytetradecanoyl)-D-glucosaminyl-1,6-beta-D-glucosamine 1,4'-bisphosphate. ATP + Lipid A disaccharide <=> ADP + 2,3,2'3'-Tetrakis(3-hydroxytetradecanoyl)-D-glucosaminyl-1,6-beta-D-glucosamine 1,4'-bisphosphate (R04657, EC 2.7.1.130). Catalysed by tetraacyldisaccharide 4'-kinase: lpxK (AltI4_20010).
7. 2,3,2'3'-Tetrakis(3-hydroxytetradecanoyl)-D-glucosaminyl-1,6-beta-D-glucosamine 1,4'-bisphosphate => 3-Deoxy-D-manno-octulosonyl-lipid IV(A). 2,3,2'3'-Tetrakis(3-hydroxytetradecanoyl)-D-glucosaminyl-1,6-beta-D-glucosamine 1,4'-bisphosphate + CMP-3-deoxy-D-manno-octulosonate <=> 3-Deoxy-D-manno-octulosonyl-lipid IV(A) + CMP (R04658, EC 2.4.99.12). Catalysed by 3-deoxy-D-manno-octulosonic-acid transferase: waaA (AltI4_02960).
8. 3-Deoxy-D-manno-octulosonyl-lipid IV(A) => KDO2-lipid IVA. 3-Deoxy-D-manno-octulosonyl-lipid IV(A) + CMP-3-deoxy-D-manno-octulosonate <=> KDO2-lipid IVA + CMP (R05074, EC 2.4.99.13). Catalysed by 3-deoxy-D-manno-octulosonic-acid transferase: waaA.
9. KDO2-lipid IVA => Lauroyl-KDO2-lipid IV(A). Reaction R05146.
10. Lauroyl-KDO2-lipid IV(A) => KDO2-lipid A. Reaction R05075.

[Further reactions]
Lipid IVB => Deacyl-lipid IVB. Lipid IVB + H2O <=> Deacyl-lipid IVB + (R)-3-Hydroxymyristic acid (R12198, EC 3.1.1.-). Catalysed by lipid A 3-O-deacylase: AltI4_32940.
2,3,2'3'-Tetrakis(3-hydroxytetradecanoyl)-D-glucosaminyl-1,6-beta-D-glucosamine 1,4'-bisphosphate => Deacyl-lipid IVA. 2,3,2'3'-Tetrakis(3-hydroxytetradecanoyl)-D-glucosaminyl-1,6-beta-D-glucosamine 1,4'-bisphosphate + H2O <=> Deacyl-lipid IVA + (R)-3-Hydroxymyristic acid (R12199, EC 3.1.1.-). Catalysed by lipid A 3-O-deacylase: AltI4_32940.
3-Deoxy-D-manno-octulosonyl-lipid IV(A) => 4-O-Phospho-alpha-Kdo-(2->6)-lipid IVA. 3-Deoxy-D-manno-octulosonyl-lipid IV(A) + ATP <=> 4-O-Phospho-alpha-Kdo-(2->6)-lipid IVA + ADP (R09767, EC 2.7.1.166). Catalysed by 3-deoxy-D-manno-octulosonic acid kinase: kdkA (AltI4_00590).
KDO2-lipid IVA => (9Z)-Hexadec-9-enoyl-KDO2-lipid IV(A). Hexadecenoyl-[acyl-carrier protein] + KDO2-lipid IVA <=> (9Z)-Hexadec-9-enoyl-KDO2-lipid IV(A) + Acyl-carrier protein (R10906, EC 2.3.1.242). Catalysed by KDO2-lipid IV(A) palmitoleoyltransferase: lpxP (AltI4_31880).
3-Deoxy-D-manno-octulosonyl-lipid IV(A) + CMP-3-deoxy-D-manno-octulosonate <=> Di[3-deoxy-D-manno-octulosonyl]-lipid IV(A) + CMP (R06285, EC 2.4.99.13). Catalysed by 3-deoxy-D-manno-octulosonic-acid transferase: waaA.

Name of this pathway: Lipopolysaccharide biosynthesis - Alteromonas sp. I4
KEGG pathway alto00540
Class: Metabolism > Glycan biosynthesis and metabolism
